Pyrimidine catabolism in Staphylococcus aureus M0404
Subsystem of AGORA2 Staphylococcus aureus M0404, a genome-scale metabolic model of Staphylococcus aureus M0404, version 2.01. It holds 10 reactions and 4 genes.

reaction | equation | compartment | EC | gene rule | PMID
DCMP Deaminase | dCMP + H2O + H+ <-> dUMP + Ammonium | cytosol | 3.5.4.12 | B962_RS10805 | -
5-Nucleotidase (dUMP) | dUMP + H2O -> Deoxyuridine + phosphate | cytosol | 3.1.3.5, 3.1.3.89 | B962_RS16505 | -
5-Nucleotidase (UMP) | H2O + UMP -> phosphate + Uridine | cytosol | 3.1.3.5 | B962_RS16505 | -
Pyrimidine-Nucleoside Phosphorylase (Uracil) | phosphate + Uridine <-> alpha-D-Ribose 1-phosphate + uracil | cytosol | 2.4.2.2, 2.4.2.3 | B962_RS13560 | -
pyrimidine nucleoside phosphorylase cytosine | cytosine + alpha-D-Ribose 1-phosphate <-> Cytidine + phosphate | cytosol | 2.4.2.2 | B962_RS13560 | -
Cytidine Deaminase | Cytidine + H2O + H+ -> Ammonium + Uridine | cytosol | 3.5.4.5 | B962_RS10705 | -
5-Nucleotidase (dCMP) | dCMP + H2O -> Deoxycytidine + phosphate | cytosol | 3.1.3.5, 3.1.3.89 | B962_RS16505 | -
Deoxycytidine Deaminase | Deoxycytidine + H2O + H+ -> Deoxyuridine + Ammonium | cytosol | 3.5.4.5 | B962_RS10705 | -
5-Nucleotidase (CMP) | CMP + H2O -> Cytidine + phosphate | cytosol | 3.1.3.5, 3.1.3.91 | B962_RS16505 | -
5-Nucleotidase (dTMP) | dTMP + H2O -> phosphate + Thymidine | cytosol | 3.1.3.35, 3.1.3.5, 3.1.3.89 | B962_RS16505 | -

Genes: B962_RS10705, B962_RS10805, B962_RS16505, B962_RS13560